Biosynthesis of type II polyketide products - Streptomyces sp. TN58
KEGG pathway sttn01057
Organism: Streptomyces sp. TN58 (Prokaryotes > Bacteria > Actinomycetota > Streptomyces)
Genes are placed on KEGG's reference pathway by orthology. The organism may not use every step.
Class: Metabolism > Metabolism of terpenoids and polyketides

Reactions
  Pretetramid => 6-Methylpretetramide. S-Adenosyl-L-methionine + Pretetramid <=> S-Adenosyl-L-homocysteine + 6-Methylpretetramide (R09189, EC 2.1.1.-). Catalysed by C-methyltransferase: BSL84_04710.
  (S)-Hemiketal => (S)-DNPA. (S)-Hemiketal <=> (S)-DNPA + H2O (R09308, EC 4.2.1.-). Catalysed by actinorhodin biosynthesis protein ActVIA: BSL84_25000.
  Octaketide bicyclic intermediate => (R)-Chiral alcohol. Octaketide bicyclic intermediate + NADPH + H+ <=> (R)-Chiral alcohol + NADP+ (R09309, EC 1.1.1.-). Catalysed by ketoreductase RED2: BSL84_24995.
  (R)-Chiral alcohol <=> (R)-Hemiketal (R09310). Catalysed by ketoreductase RED2: BSL84_24995.
  7,9,12-Octaketide intermediate 3 => Octaketide bicyclic intermediate. 7,9,12-Octaketide intermediate 3 <=> Octaketide bicyclic intermediate + H2O (R09305, EC 4.-.-.-). Catalysed by cyclase: BSL84_25005.

Other genes on the map
  BSL84_04145: oxidase [K21297; EC 1.5.1.36]
